Cardiolipin Biosynthesis CL(10:0/16:0/17:0/i-20:0) (SMP0178166)

Organism: Homo sapiens
Category: Metabolic

Summary
Cardiolipin (CL) is an important component of the inner mitochondrial membrane where it constitutes about 20% of the total lipid composition. It is essential for the optimal function of numerous enzymes that are involved in mitochondrial energy metabolism (Wikipedia). Cardiolipin biosynthesis occurs mainly in the mitochondria, but there also exists an alternative synthesis route for CDP-diacylglycerol that takes place in the endoplasmic reticulum. This second route may supplement this pathway. All membrane-localized enzymes are coloured dark green in the image. First, dihydroxyacetone phosphate (or glycerone phosphate) from glycolysis is used by the cytosolic enzyme glycerol-3-phosphate dehydrogenase [NAD(+)] to synthesize sn-glycerol 3-phosphate. Second, the mitochondrial outer membrane enzyme glycerol-3-phosphate acyltransferase esterifies an acyl-group to the sn-1 position of sn-glycerol 3-phosphate to form 1-acyl-sn-glycerol 3-phosphate (lysophosphatidic acid or LPA). Third, the enzyme 1-acyl-sn-glycerol-3-phosphate acyltransferase converts LPA into phosphatidic acid (PA or 1,2-diacyl-sn-glycerol 3-phosphate) by esterifying an acyl-group to the sn-2 position of the glycerol backbone. PA is then transferred to the inner mitochondrial membrane to continue cardiolipin synthesis. Fourth, magnesium-dependent phosphatidate cytidylyltransferase catalyzes the conversion of PA into CDP-diacylglycerol. Fifth, CDP-diacylglycerol--glycerol-3-phosphate 3-phosphatidyltransferase synthesizes phosphatidylglycerophosphate (PGP). Sixth, phosphatidylglycerophosphatase and protein-tyrosine phosphatase dephosphorylates PGP to form phosphatidylglycerol (PG). Last, cardiolipin synthase catalyzes the synthesis of cardiolipin by transferring a phosphatidyl group from a second CDP-diacylglycerol to PG. It requires a divalent metal cation cofactor.

References
PMID 16678169, PMID 21173190, PMID 22409430, PMID 18238778, PMID 24549054, PMID 7772607, PMID 14702039, PMID 17974005